Cardiolipin Biosynthesis CL(8:0/19:0/23:0/a-25:0) (SMP0245268)

Organism: Homo sapiens
Category: Metabolite Pathway / Metabolic

Description:
Cardiolipin (CL) is an important component of the inner mitochondrial membrane where it constitutes about 20% of the total lipid composition. It is essential for the optimal function of numerous enzymes that are involved in mitochondrial energy metabolism (Wikipedia). Cardiolipin biosynthesis occurs mainly in the mitochondria, but there also exists an alternative synthesis route for CDP-diacylglycerol that takes place in the endoplasmic reticulum. This second route may supplement this pathway. All membrane-localized enzymes are coloured dark green in the image. First, dihydroxyacetone phosphate (or glycerone phosphate) from glycolysis is used by the cytosolic enzyme glycerol-3-phosphate dehydrogenase [NAD(+)] to synthesize sn-glycerol 3-phosphate. Second, the mitochondrial outer membrane enzyme glycerol-3-phosphate acyltransferase esterifies an acyl-group to the sn-1 position of sn-glycerol 3-phosphate to form 1-acyl-sn-glycerol 3-phosphate (lysophosphatidic acid or LPA). Third, the enzyme 1-acyl-sn-glycerol-3-phosphate acyltransferase converts LPA into phosphatidic acid (PA or 1,2-diacyl-sn-glycerol 3-phosphate) by esterifying an acyl-group to the sn-2 position of the glycerol backbone. PA is then transferred to the inner mitochondrial membrane to continue cardiolipin synthesis. Fourth, magnesium-dependent phosphatidate cytidylyltransferase catalyzes the conversion of PA into CDP-diacylglycerol. Fifth, CDP-diacylglycerol--glycerol-3-phosphate 3-phosphatidyltransferase synthesizes phosphatidylglycerophosphate (PGP). Sixth, phosphatidylglycerophosphatase and protein-tyrosine phosphatase dephosphorylates PGP to form phosphatidylglycerol (PG). Last, cardiolipin synthase catalyzes the synthesis of cardiolipin by transferring a phosphatidyl group from a second CDP-diacylglycerol to PG. It requires a divalent metal cation cofactor.

Reactions among these elements:
1. Dihydroxyacetone phosphate + NADH => Glycerol 3-phosphate + NAD; catalysed by Glycerol-3-phosphate dehydrogenase [NAD(+)], cytoplasmic (GPD1)
2. Octanoyl-CoA + Glycerol 3-phosphate => Coenzyme A + LysoPA(8:0/0:0); catalysed by Glycerol-3-phosphate acyltransferase (GPAM)
3. LysoPA(8:0/0:0) + Nonadecanoyl-CoA => Coenzyme A + PA(8:0/19:0); catalysed by 1-Acyl-sn-glycerol-3-phosphate acyltransferase epsilon

Proteins:
Glycerol-3-phosphate dehydrogenase [NAD(+)], cytoplasmic (GPD1, P21695); 1-Acyl-sn-glycerol-3-phosphate acyltransferase epsilon (AGPAT5, Q9NUQ2); Phosphatidate cytidylyltransferase 2 (CDS2, O95674); CDP-diacylglycerol--glycerol-3-phosphate 3-phosphatidyltransferase, mitochondrial (PGS1, Q32NB8); Phosphatidylglycerophosphatase and protein-tyrosine phosphatase 1 (PTPMT1, Q8WUK0); Cardiolipin synthase (CRLS1, Q9UJA2); Glycerol-3-phosphate acyltransferase

Genes in the diagram:
GPAM

Metabolites:
Coenzyme A; Cytidine monophosphate; Cytidine triphosphate; Dihydroxyacetone phosphate; Glycerol 3-phosphate; Hydrogen Ion; LysoPA(8:0/0:0); NAD; NADH; Nonadecanoyl-CoA; Octanoyl-CoA; PA(8:0/19:0); PG(16:0/16:0); Phosphate; Pyrophosphate; Water

References:
PMID 16678169, PMID 21173190, PMID 22409430, PMID 18238778, PMID 16460752, PMID 24549054, PMID 7772607, PMID 14702039, PMID 17974005